# Phospholipid Biosynthesis CL(14:1(11Z)/16:0/16:1(9Z)/24:0) (PW759259)

Organism: Escherichia coli
Category: Metabolic

## Summary
Phospholipids are membrane components in E. coli. The major phospholipids of E. coli are phosphatidylethanolamine, phosphatidylglycerol and cardiolipin. All phospholipids contain sn-glycerol-3-phosphate esterified with fatty acids at the sn-1 and sn-2 positions. The reaction starts from a glycerone phosphate (dihydroxyacetone phosphate) produced in glycolysis. The glycerone phosphate is transformed to a sn-glycerol 3-phosphate (glycerol 3 phosphate) by NADPH driven glycerol-3-phosphate dehydrogenase. Sn-glycerol 3-phosphate is transformed to a 1-acyl-sn-glycerol 3-phosphate(1-oleyl-2-lyso-phosphatidate , 1-palmitoylglycerol 3-phosphate , 1-stearoyl-sn-glycerol 3-phosphate). This can be achieve by a sn-glycerol-3-phosphate 1-0-acyltransferase that interacts either with a long-chain acyl-CoA or with an acyl-[acp]. The 1-acyl-sn-glycerol 3-phosphate is transformed into a 1,2-diacyl-sn-glycerol 3-phosphate through a 1-acylglycerol-3-phosphate O-acyltransferase. This compound is then converted into a CPD-diacylglycerol through a CTP (phosphatidate cytididyltransferase. CPD-diacylglycerol can be transformed either to a L-1-phosphatidylserine or a L-1-phosphatidylglycerol-phosphate through a phosphatidylserine synthase or a phosphatidylglycerophosphate synthase respectively. The L-1-phosphatidylserine transforms into L-1-phosphatidylethanolamine through a phosphatidylserine decarboxylase, o the other hand L-1-phosphatidylglycerol-phosphate gets transformed into a L-1-phosphatidyl-glycerol through a phosphatidylglycerophosphatase. These 2 products combines produce a cardiolipin and a ethanolamine. The L-1 phosphatidyl-glycerol can also interact with cardiolipin synthase resulting in a glycerol and a cardiolipin.

## Reactions among these elements
1. Dihydroxyacetone phosphate + Hydrogen Ion + NADPH => NADP + Glycerol 3-phosphate; enzyme: glycerol-3-phosphate dehydrogenase (aerobic) (gpsA)
2. CDP-DG(14:1(11Z)/16:0) + Glycerol 3-phosphate => PGP(14:1(11Z)/16:0) + Hydrogen Ion + Cytidine monophosphate; enzyme: CDP-diacylglycerol--glycerol-3-phosphate 3-phosphatidyltransferase

## Proteins
Glycerol-3-phosphate dehydrogenase [NAD(P)+] (gpsA, P0A6S7); Glycerol-3-phosphate acyltransferase (plsB, P0A7A7); 1-acyl-sn-glycerol-3-phosphate acyltransferase (plsC, P26647); Phosphatidate cytidylyltransferase (cdsA, P0ABG1); CDP-diacylglycerol--serine O-phosphatidyltransferase (pssA, P23830); Phosphatidylserine decarboxylase proenzyme (psd, P0A8K1); CDP-diacylglycerol--glycerol-3-phosphate 3-phosphatidyltransferase (pgsA, P0ABF8); Phosphatidylglycerophosphatase B (pgpB, P0A924); Phosphatidylglycerophosphatase A (pgpA, P18200); Cardiolipin synthase C (clsC, P75919)

## Metabolites
Carbon dioxide; CDP-DG(14:1(11Z)/16:0); Coenzyme A; Cytidine monophosphate; Cytidine triphosphate; DG(14:1(11Z)/16:0/0:0); Dihydroxyacetone phosphate; Ethanolamine; Glycerol 3-phosphate; Hydrogen Ion; L-Serine; LysoPA(14:1(11Z)/0:0); NADP; NADPH; PE(14:1(11Z)/16:0); PG(14:1(11Z)/16:0); PGP(14:1(11Z)/16:0); Phosphate; PS(14:1(11Z)/16:0); Pyrophosphate; Water

## References
PMID 26443744